Pathway: Lysine degradation - Burkholderia cenocepacia DWS 37E-2
KEGG pathway bcew00310
Organism: Burkholderia cenocepacia DWS 37E-2 (Prokaryotes > Bacteria > Betaproteobacteria > Burkholderia)
The steps and any description are KEGG's general ones. This genome's genes are matched to them by orthology.
Only part of this genome's gene assignments is listed here.
Class: Metabolism > Amino acid metabolism

[Reactions]
  5-Oxopentanoate <=> Glutarate. 5-Oxopentanoate + NAD+ + H2O <=> Glutarate + NADH + H+ (R02401, EC 1.2.1.20). Catalysed by succinate-semialdehyde dehydrogenase / glutarate-semialdehyde dehydrogenase: DM40_1177, gabD (DM40_3194), DM40_4396, DM40_5799.
  Glutarate => Glutaryl-CoA. Glutarate + Succinyl-CoA <=> Glutaryl-CoA + Succinate (R13035, EC 2.8.3.-). Catalysed by glutaryl-CoA transferase: DM40_2033.
  Glutaryl-CoA => Crotonoyl-CoA. Glutaryl-CoA + Electron-transferring flavoprotein <=> Crotonoyl-CoA + Reduced electron-transferring flavoprotein + CO2 (R02488, EC 1.3.8.6). Catalysed by glutaryl-CoA dehydrogenase: DM40_1480.
  Crotonoyl-CoA => (S)-3-Hydroxybutanoyl-CoA. (S)-3-Hydroxybutanoyl-CoA <=> Crotonoyl-CoA + H2O (R03026, EC 4.2.1.17). Catalysed by enoyl-CoA hydratase: DM40_1247.
  Acetoacetyl-CoA => Acetyl-CoA. 2 Acetyl-CoA <=> CoA + Acetoacetyl-CoA (R00238, EC 2.3.1.16, 2.3.1.9). Catalysed by acetyl-CoA C-acetyltransferase: DM40_2388, DM40_2504, DM40_374, DM40_5298, DM40_5431, DM40_5496.
  L-Lysine <=> D-Lysine (R00460, EC 5.1.1.10). Catalysed by amino-acid racemase: DM40_2783.
  Delta1-Piperideine-2-carboxylate => L-Pipecolate. L-Pipecolate + NADP+ <=> Delta1-Piperideine-2-carboxylate + NADPH + H+ (R02203, EC 1.5.1.1, 1.5.1.21). Catalysed by delta1-piperideine-2-carboxylate reductase: DM40_4175; 1-piperideine-2-carboxylate/1-pyrroline-2-carboxylate reductase [NAD(P)H]: DM40_4351.
  L-2-Aminoadipate 6-semialdehyde <=> L-2-Aminoadipate (R13037). Catalysed by L-aminoadipate-semialdehyde dehydrogenase: DM40_3118.
  [Dihydrolipoyllysine-residue succinyltransferase] S-glutaryldihydrolipoyllysine => Glutaryl-CoA. Glutaryl-CoA + Enzyme N6-(dihydrolipoyl)lysine <=> CoA + [Dihydrolipoyllysine-residue succinyltransferase] S-glutaryldihydrolipoyllysine (R02571, EC 2.3.1.61). Catalysed by 2-oxoglutarate dehydrogenase E2 component (dihydrolipoamide succinyltransferase): sucB (DM40_2136).
  Enzyme N6-(dihydrolipoyl)lysine => Enzyme N6-(lipoyl)lysine. Enzyme N6-(dihydrolipoyl)lysine + NAD+ <=> Enzyme N6-(lipoyl)lysine + NADH + H+ (R07618, EC 1.8.1.4). Catalysed by dihydrolipoyl dehydrogenase: lpdA (DM40_1901), lpdA (DM40_2137), lpdA (DM40_2775).
  L-Lysine <=> (3S)-3,6-Diaminohexanoate (R00461, EC 5.4.3.2). Catalysed by lysine 2,3-aminomutase: DM40_3467.
  D-Lysine <=> 6-Amino-2-oxohexanoate. D-Lysine + 2-Oxo acid <=> 6-Amino-2-oxohexanoate + D-Amino acid (R02851, EC 2.6.1.21). Catalysed by D-alanine transaminase: DM40_492.
  Delta1-Piperideine-2-carboxylate => L-Pipecolate. L-Pipecolate + NAD+ <=> Delta1-Piperideine-2-carboxylate + NADH + H+ (R02201, EC 1.5.1.1). Catalysed by 1-piperideine-2-carboxylate/1-pyrroline-2-carboxylate reductase [NAD(P)H]: DM40_4351.
  4-Trimethylammoniobutanal => 4-Trimethylammoniobutanoate. 4-Trimethylammoniobutanal + NAD+ + H2O <=> 4-Trimethylammoniobutanoate + NADH + H+ (R03283, EC 1.2.1.3). Catalysed by aldehyde dehydrogenase (NAD+): DM40_2368, DM40_4056, DM40_52, DM40_5489, DM40_5510, DM40_5514, DM40_5583, DM40_5815.
  4-Trimethylammoniobutanoate => Carnitine. 4-Trimethylammoniobutanoate + 2-Oxoglutarate + Oxygen <=> Carnitine + Succinate + CO2 (R02397, EC 1.14.11.1). Catalysed by gamma-butyrobetaine dioxygenase: DM40_4990.
